One subsystem of GCF_964248735.1 (pascalaldo/bigg_models_data), a genome-scale metabolic model of an organism or community that the file does not name: 6 reactions and 27 genes.
The model file names no subsystems; reactions are grouped by the subsystem or pathway that their identifiers have in BiGG, VMH, KEGG or MetaCyc, so a group may be only a fragment of its pathway.

1. CELLBpts_2
   Cellobiose [extracellular space] + 2 H+ [cytosol] + Phosphoenolpyruvate [cytosol] => Cellobiose 6 phosphate C12H21O14P [cytosol] + Pyruvate [cytosol]
   Genes: CLOINNGCF_964248735_10845 or (CLOINNGCF_964248735_16640 and CLOINNGCF_964248735_16645) or (CLOINNGCF_964248735_01690 and CLOINNGCF_964248735_01695 and CLOINNGCF_964248735_05245) or (CLOINNGCF_964248735_05245 and CLOINNGCF_964248735_10745 and CLOINNGCF_964248735_10785) or (CLOINNGCF_964248735_06995 and CLOINNGCF_964248735_10845 and CLOINNGCF_964248735_19665)

2. DACHpts
   Diacetylchitobiose [extracellular space] + Phosphoenolpyruvate [cytosol] => Diacetylchitobiose-6-phosphate [cytosol] + Pyruvate [cytosol]
   Genes: CLOINNGCF_964248735_14995 and CLOINNGCF_964248735_15000 and CLOINNGCF_964248735_15005

3. FUCpts
   L-fuculose [extracellular space] + Phosphoenolpyruvate [cytosol] => L-Fuculose 1-phosphate [cytosol] + Pyruvate [cytosol]

4. GLCADpts
   Alpha D-glucose [extracellular space] + Phosphoenolpyruvate [cytosol] => Alpha-D-glucose 6 phosphate [cytosol] + Pyruvate [cytosol]
   Genes: CLOINNGCF_964248735_04065 or CLOINNGCF_964248735_04080 or CLOINNGCF_964248735_07780 or CLOINNGCF_964248735_10480 or (CLOINNGCF_964248735_07410 and CLOINNGCF_964248735_07790)

5. D-sorbitol transport via PEP:Pyr PTS
   Phosphoenolpyruvate [cytosol] + D-Sorbitol [extracellular space] => Pyruvate [cytosol] + D-Sorbitol 6-phosphate [cytosol]
   Genes: (CLOINNGCF_964248735_13520 and CLOINNGCF_964248735_15300) or (CLOINNGCF_964248735_10210 and CLOINNGCF_964248735_20400 and CLOINNGCF_964248735_20405) or (CLOINNGCF_964248735_10180 and CLOINNGCF_964248735_20395 and CLOINNGCF_964248735_20400 and CLOINNGCF_964248735_20405)

6. TGTpts
   Phosphoenolpyruvate [cytosol] + Tagatose [extracellular space] => Pyruvate [cytosol] + D-Tagatose 6-phosphate [cytosol]
   Genes: CLOINNGCF_964248735_15855

Subsystem: PEP-dependent transporter